Carbohydrates and related molecules in an organism or community that the file does not name
Subsystem of A3M17 (sirno/niche_expansion_data), a genome-scale metabolic model of an organism or community that the file does not name. It holds 9 reactions and 8 genes.
The model file names no subsystems; reactions are grouped by the subsystem or pathway that their identifiers have in BiGG, VMH, KEGG or MetaCyc, so a group may be only a fragment of its pathway.

- H2O + NAD+ + Propanal → 2 H+ + NADH + Propionate (n-C3:0) in the cytosol. Aldehyde dehydrogenase  propanal  NAD, encoded by SEED_fig_6666666_289164_peg_3621.
- H2O + NAD+ + Aminoacetaldehyde → Glycine + H+ + NADH in the cytosol. Aldehyde dehydrogenase  aminoacetaldehyde  NAD, encoded by SEED_fig_6666666_289164_peg_3621.
- H2O + NAD+ + Hexanal → 2 H+ + Hexanoate (n-C6:0) + NADH in the cytosol. Aldehyde dehydrogenase  hexanal  NAD (EC 1.2.1.3, 1.2.1.36, 1.2.1.48), encoded by SEED_fig_6666666_289164_peg_3621.
- H2O + Formamide → Formate + Ammonium in the cytosol. FORAMD (EC 3.5.1.49), encoded by SEED_fig_6666666_289164_peg_711.
- 2 Glyoxylate + H+ → CO2 + 2 Hydroxy 3 oxopropanoate in the cytosol. Glyoxalate carboligase (EC 4.1.1.47), no gene assigned.
- (R)-Glycerate + NAD+ ⇌ H+ + NADH + 2 Hydroxy 3 oxopropanoate in the cytosol. 2 hydroxy 3 oxopropionate reductase  NAD (EC 1.1.1, 1.1.1.60), encoded by SEED_fig_6666666_289164_peg_891.
- ATP + 2-Inosose → ADP + Dihydroxyacetone phosphate + 2 H+ + Malonate semialdehyde in the cytosol. Inositol catabolic reactions  lumped, encoded by SEED_fig_6666666_289164_peg_2651 and SEED_fig_6666666_289164_peg_2654 and SEED_fig_6666666_289164_peg_2657.
- 2 H2O + Dextrin → 2 D-Glucose in the cytosol. Maltodextrin glucosidase  dextrin, encoded by SEED_fig_6666666_289164_peg_99.
- Beta D glucose 6 phosphate ⇌ Beta D Glucose 1 phosphate in the cytosol. B phosphoglucomutase (EC 5.4.2.6), encoded by SEED_fig_6666666_289164_peg_1044.